De Novo Triacylglycerol Biosynthesis TG(22:0/20:3(5Z,8Z,11Z)/20:3(8Z,11Z,14Z)) (PW162970)

Organism: Bos taurus
Category: Metabolic
Propagated by homology from PW037136

Description:
A triglyceride (TG, triacylglycerol, TAG, or triacylglyceride) is an ester derived from glycerol and three fatty acids. Triglycerides are the main constituents of body fat in humans and other animals, as well as vegetable fat. They are also present in the blood to enable the bidirectional transference of adipose fat and blood glucose from the liver, and are a major component of human skin oils. (Wikipedia) De novo biosynthesis of triglycerides is also known as the phosphatidic acid pathway, and it is mainly associated with the liver and adipose tissue. All membrane-localized enzymes are coloured dark green in the image. First, dihydroxyacetone phosphate (or glycerone phosphate) from glycolysis is used by the cytosolic enzyme glycerol-3-phosphate dehydrogenase [NAD(+)] to synthesize sn-glycerol 3-phosphate. Second, the mitochondrial outer membrane enzyme glycerol-3-phosphate acyltransferase esterifies an acyl-group to the sn-1 position of sn-glycerol 3-phosphate to form 1-acyl-sn-glycerol 3-phosphate (lysophosphatidic acid or LPA). The next three steps are localized to the endoplasmic reticulum membrane. The enzyme 1-acyl-sn-glycerol-3-phosphate acyltransferase converts LPA into phosphatidic acid (1,2-diacyl-sn-glycerol 3-phosphate) by esterifying an acyl-group to the sn-2 position of the glycerol backbone. Next, magnesium-dependent phosphatidate phosphatase catalyzes the conversion of phosphatidic acid into diacylglycerol. Last, the enzyme diacylglycerol O-acyltransferase synthesizes triacylglycerol from diacylglycerol and a fatty acyl-CoA.

Reactions among these elements:
1. Dihydroxyacetone phosphate + NADH => Glycerol 3-phosphate + NAD; enzyme: Glycerol-3-phosphate dehydrogenase [NAD(+)], cytoplasmic (GPD1)
2. Docosanoyl-CoA + Glycerol 3-phosphate => Coenzyme A + LysoPA(22:0/0:0); enzyme: Glycerol-3-phosphate acyltransferase (GNPAT)
3. LysoPA(22:0/0:0) + Meadoyl-CoA => Coenzyme A + PA(22:0/20:3(5Z,8Z,11Z)); enzyme: 1-Acyl-sn-glycerol-3-phosphate acyltransferase
4. PA(22:0/20:3(5Z,8Z,11Z)) + Water => DG(22:0/20:3(5Z,8Z,11Z)/0:0) + Phosphate; enzyme: Phosphatidate phosphatase
5. DG(22:0/20:3(5Z,8Z,11Z)/0:0) + Dihomo-γ-Linolenoyl-CoA => TG(22:0/20:3(5Z,8Z,11Z)/20:3(8Z,11Z,14Z)) + Coenzyme A; enzyme: Diacylglycerol O-acyltransferase

Proteins:
Glycerol-3-phosphate dehydrogenase [NAD(+)], cytoplasmic (GPD1, Q5EA88)

Metabolites:
Coenzyme A; DG(22:0/20:3(5Z,8Z,11Z)/0:0); Dihomo-γ-Linolenoyl-CoA; Dihydroxyacetone phosphate; Docosanoyl-CoA; Glycerol 3-phosphate; Hydrogen Ion; LysoPA(22:0/0:0); Meadoyl-CoA; NAD; NADH; PA(22:0/20:3(5Z,8Z,11Z)); Phosphate; TG(22:0/20:3(5Z,8Z,11Z)/20:3(8Z,11Z,14Z)); Water